Cell wall biosynthesis in Streptococcus agalactiae MRI Z1 202
Subsystem of AGORA2 Streptococcus agalactiae MRI Z1 202, a genome-scale metabolic model of Streptococcus agalactiae MRI Z1 202, version 2.01. It holds 60 reactions and 33 genes.

- CMP + 2 proton + Plasmenylethanolamine <-> 1-Alkenyl-2-acylglycerol + CDP-ethanolamine(1-) in the cytosol. R07384, encoded by WP_000480019.1 or SAG0115_RS0107815.
- N-Acetyl-beta-D-mannosaminyl-1,4-N-acetyl-D- glucosaminyldiphosphoundecaprenol + 45 CDPglycerol <-> 45 CMP + 45 proton + Prenol-45n teichoic acid in the cytosol. CDP-glycerol polyglycerophosphate glycerophosphotransferase, no gene assigned.
- 45 D-alanine + 45 ATP + Prenol-45n teichoic acid -> 45 AMP + 45 Water + 45 Diphosphate + Prenol-45n teichoic acid-alanine substituted in the cytosol. D-alanine-polyphosphoribitol ligase, encoded by SAG0115_RS0106435 and (SAG0115_RS0106440 or dltC) and SAG0115_RS0106450 and SAG0115_RS0106445.
- Peptidoglycan polymer (n-1 subunits) + Prenol-45n teichoic acid-alanine substituted <-> glycerol teichoic acid (n=45), linked, D-ala substituted + Undecaprenyl phosphate in the cytosol. Teichoic acid D-alanine substituted export, no gene assigned.
- UDP-N-acetyl-alpha-D-glucosamine(2-) + Undecaprenyl phosphate -> UMP + Undecaprenyl diphospho N-acetyl-glucosamine in the cytosol. UDP-N-acetylglucosamine:undecaprenylphosphate N-acetylglucosamine -1-phosphate transferase (EC 2.7.8.33), encoded by SAG0115_RS0105955.
- Water + 30 UDP-N-acetyl-D-galactosamine(2-) + 30 UDPglucose <-> minor teichoic acid (acetylgalactosamine glucose phosphate, n=30) + 30 UDP + 30 UMP in the cytosol. Minor teichoic acid synthesis (n=30), no gene assigned.
- UDP-N-acetylmuramoyl-L-alanyl-gamma-D-glutamyl-L-lysyl-D-alanyl-D-alanine + Undecaprenyl phosphate -> Undecaprenyl-diphospho-N-acetylmuramoyl-L-alanyl-gamma-D-glutamyl-L-lysyl-D-alanyl-D-alanine + UMP in the cytosol. phospho-N-acetylmuramoyl-pentapeptide-transferase (gamma-glutamate) (EC 2.7.8.13), encoded by SAG0115_RS0107815 or WP_000480019.1.
- Undecaprenyl-diphospho-N-acetylmuramoyl-L-alanyl-gamma-D-glutamyl-L-lysyl-D-alanyl-D-alanine + UDP-N-acetyl-alpha-D-glucosamine(2-) -> proton + Undecaprenyl-diphospho-N-acetylmuramoyl-(N-acetylglucosamine)-L-alanyl-gamma-D-glutamyl-L-lysyl-D-alanyl-D-alanine + UDP in the cytosol. UDP-N-acetylglucosamine-N-acetylmuramyl-(pentapeptide)pyrophosphoryl-undecaprenol N-acetylglucosamine transferase (EC 2.4.1.227), encoded by SAG0115_RS0101295 or QOR44_RS02635.
- ATP + Ammonium + Undecaprenyl-diphospho-N-acetylmuramoyl-(N-acetylglucosamine)-L-alanyl-gamma-D-glutamyl-L-lysyl-D-alanyl-D-alanine -> ADP + proton + hydrogenphosphate + Undecaprenyl-diphospho-N-acetylmuramoyl-(N-acetylglucosamine)-L-alanyl-D-isoglutaminyl-L-lysyl-D-alanyl-D-alanine in the cytosol. glutamine synthetase (uaaGgla) (EC 6.3.1.2), encoded by SAG0115_RS0106315.
- Undecaprenyl phosphate + UDP-N-acetylmuramoyl-L-alanyl-D-glutamyl-meso-2,6-diaminopimeloyl-D-alanyl-D-alanine -> Undecaprenyl-diphospho-N-acetylmuramoyl-L-alanyl-D-glutamyl-meso-2,6-diaminopimeloyl-D-alanyl-D-alanine + UMP in the cytosol. phospho-N-acetylmuramoyl-pentapeptide-transferase (meso-2,6-diaminopimelate) (EC 2.7.8.13), encoded by WP_000480019.1 or SAG0115_RS0107815.
- UDP-N-acetyl-alpha-D-glucosamine(2-) + Undecaprenyl-diphospho-N-acetylmuramoyl-L-alanyl-D-glutamyl-meso-2,6-diaminopimeloyl-D-alanyl-D-alanine -> proton + Undecaprenyl-diphospho-N-acetylmuramoyl-(N-acetylglucosamine)-L-ala-D-glu-meso-2,6-diaminopimeloyl-D-ala-D-ala + UDP in the cytosol. UDP-N-acetylglucosamine-N-acetylmuramyl-(pentapeptide)pyrophosphoryl-undecaprenol N-acetylglucosamine transferase (EC 2.4.1.227), encoded by SAG0115_RS0101295 or QOR44_RS02635.
- ATP + Ammonium + Undecaprenyl-diphospho-N-acetylmuramoyl-(N-acetylglucosamine)-L-ala-D-glu-meso-2,6-diaminopimeloyl-D-ala-D-ala -> ADP + proton + hydrogenphosphate + Undecaprenyl-diphospho-N-acetylmuramoyl-(N-acetylglucosamine)-L-alanyl-D-glutaminyl-meso-2,6-diaminopimeloyl-D-alanyl-D-alanine in the cytosol. glutamine synthetase (uaagmda) (EC 6.3.1.2), encoded by SAG0115_RS0106315.
- Peptidoglycan polymer (n-1 subunits) + proton + Undecaprenyl-diphospho-N-acetylmuramoyl-(N-acetylglucosamine)-L-ala-D-glu-meso-2,6-diaminopimeloyl-D-ala-D-ala -> Peptidoglycan polymer (n subunits) + Carbon dioxide + Undecaprenyl diphosphate in the cytosol. Peptidoglycan subunit synthesis, encoded by SAG0115_RS0107305 or SAG0115_RS0107865 or SAG0115_RS0108110.
- Water + Undecaprenyl diphosphate -> proton + hydrogenphosphate + Undecaprenyl phosphate in the cytosol. undecaprenyl-diphosphatase (EC 3.6.1.27), encoded by SAG0115_RS0105965 or WP_000905327.1.
- Peptidoglycan polymer (n-1 subunits) + Prenol-45n teichoic acid-glucose substituted <-> glycerol teichoic acid (n=45), linked, glucose substituted + Undecaprenyl phosphate in the cytosol. Teichoic acid glucose substituted export, no gene assigned.
- Peptidoglycan polymer (n-1 subunits) + Prenol-45n teichoic acid <-> glycerol teichoic acid (n=45), linked, unsubstituted + Undecaprenyl phosphate in the cytosol. Teichoic acid unsubstituted export, no gene assigned.
- Prenol-45n teichoic acid + 45 UDPglucose <-> 45 proton + Prenol-45n teichoic acid-glucose substituted + 45 UDP in the cytosol. Polyglycerol-phosphate alpha-glucosyltransferase, no gene assigned.
- Ethanolamine -> Acetaldehyde + Ammonium in the cytosol. Ethanolamine ammonia-lyase (EC 4.3.1.7), encoded by WP_000893937.1 or SAG0115_RS0105270.
- Acetyl-CoA + D-Glucosamine 1-phosphate -> N-Acetyl-D-glucosamine 1-phosphate + Coenzyme A + proton in the cytosol. glucosamine-1-phosphate N-acetyltransferase (EC 2.3.1.157), encoded by 1154839.3.1862_5_4.peg.
- ATP + Ammonium + Undecaprenyl-diphospho-N-acetylmuramoyl-(N-acetylglucosamine)-L-alanyl-D-glutamyl-L-lysyl-D-alanyl-D-alanine -> ADP + proton + hydrogenphosphate + Undecaprenyl-diphospho-N-acetylmuramoyl-(N-acetylglucosamine)-L-alanyl-D-glutaminyl-L-lysyl-D-alanyl-D-alanine in the cytosol. glutamine synthetase (uaaAgld) (EC 6.3.1.2), encoded by SAG0115_RS0106315.
- Glycerol 3-phosphate + fa6coa,Iso-C16:0 CoA Isohexadecanoyl-CoA <-> 1-hexadecanoyl-sn-glycerol 3-phosphate + Coenzyme A in the cytosol. Hexadecanoyl(palmitoyl)-glycerol-3-phosphate O-acyltransferase, encoded by WP_001021319.1 or (SAG0115_RS0105400 and SAG0115_RS0104410).
- 1,2-Diisoheptadecanoyl-sn-glycerol + UDPglucose <-> proton + Monoglucosyl-1,2 diisoheptadecanoylglycerol + UDP in the cytosol. isoheptadecanoyl-UDP-glucosyltransferase (monoglucosyl), no gene assigned.
- Monoglucosyl-1,2 diisoheptadecanoylglycerol + UDPglucose <-> Diglucosyl-1,2 diisoheptadecanoylglycerol + proton + UDP in the cytosol. isoheptadecanoyl-UDP-glucosyltransferase (diglucosyl), no gene assigned.
- 24 CDPglycerol + Diglucosyl-1,2 diisoheptadecanoylglycerol <-> 24 CMP + 24 proton + Isoheptadecanoyllipoteichoic acid (n=24), linked, unsubstituted in the cytosol. isoheptadecanoyl-lipoteichoic acid synthesis (n=24), linked, unsubstituted (EC 2.7.8.12), no gene assigned.
- Isoheptadecanoyllipoteichoic acid (n=24), linked, unsubstituted + 24 UDPglucose <-> 24 proton + Isoheptadecanoyllipoteichoic acid (n=24), linked, glucose substituted + 24 UDP in the cytosol. Isoheptadecanoyl-lipoteichoic acid synthesis n=24 linked glucose substituted, no gene assigned.
- 24 D-alanine + 24 ATP + Isoheptadecanoyllipoteichoic acid (n=24), linked, unsubstituted -> 24 AMP + 24 Water + Isoheptadecanoyllipoteichoic acid (n=24), linked, D-alanine substituted + 24 Diphosphate in the cytosol. Isoheptadecanoyl-lipoteichoic acid synthesis n=24 unlinked D-alanine substituted, encoded by SAG0115_RS0106435.
- Isoheptadecanoyllipoteichoic acid (n=24), linked, unsubstituted + 24 UDP-N-acetyl-alpha-D-glucosamine(2-) <-> 24 proton + Isoheptadecanoyllipoteichoic acid (n=24), linked, N-acetyl-D-glucosamine + 24 UDP in the cytosol. isoheptadecanoyl-lipoteichoic acid synthesis (n=24), linked, N-acetylglucosamine substituted (EC 2.7.8.-), encoded by SAG0115_RS0105955.
- D-Glucosamine 1-phosphate <-> D-Glucosamine 6-phosphate in the cytosol. phosphoglucosamine mutase (EC 5.4.2.10), encoded by 1154839.3.568_3.peg.
- Glycerol 3-phosphate + Stearoyl-CoA (n-C18:0CoA) -> 1-octadecanoyl-sn-glycerol 3-phosphate + Coenzyme A in the cytosol. Stearoyl-glycerol-3-phosphate O-acyltransferase, encoded by WP_001021319.1 or (SAG0115_RS0104410 and SAG0115_RS0105400).
- 1,2-Diacyl-sn-glycerol (dioctadecanoyl, n-C18:0) + UDPglucose -> proton + Monoglucosyl-1,2 distearoylglycerol + UDP in the cytosol. Stearoyl-UDP-glucosyltransferase monoglucosyl, no gene assigned.
- Monoglucosyl-1,2 distearoylglycerol + UDPglucose -> Diglucosyl-1,2 distearoylglycerol + proton + UDP in the cytosol. Stearoyl-UDP-glucosyltransferase diglucosyl, no gene assigned.
- 24 CDPglycerol + Diglucosyl-1,2 distearoylglycerol <-> 24 CMP + 24 proton + Stearoyllipoteichoic acid (n=24), linked, unsubstituted in the cytosol. stearoyl-lipoteichoic acid synthesis (n=24), linked, unsubstituted (EC 2.7.8.12), no gene assigned.
- Stearoyllipoteichoic acid (n=24), linked, unsubstituted + 24 UDPglucose <-> 24 proton + Stearoyllipoteichoic acid (n=24), linked, glucose substituted + 24 UDP in the cytosol. Stearoyl-lipoteichoic acsd synthesis n=24 linked glucose substituted, no gene assigned.
- 24 D-alanine + 24 ATP + Stearoyllipoteichoic acid (n=24), linked, unsubstituted -> 24 AMP + 24 Water + 24 Diphosphate + Stearoyllipoteichoic acid (n=24), linked, D-alanine substituted in the cytosol. Stearoyl-lipoteichoic acid synthesis n=24 unlinked D-alanine substituted, encoded by SAG0115_RS0106435.
- Stearoyllipoteichoic acid (n=24), linked, unsubstituted + 24 UDP-N-acetyl-alpha-D-glucosamine(2-) <-> 24 proton + Stearoyllipoteichoic acid (n=24), linked, N-acetyl-D-glucosamine + 24 UDP in the cytosol. stearoyl-lipoteichoic acid synthesis (n=24), linked, N-acetylglucosamine substituted (EC 2.7.8.-), encoded by SAG0115_RS0105955.
- Glycerol 3-phosphate + Tetradecanoyl-CoA (n-C14:0CoA) <-> 1-tetradecanoyl-sn-glycerol 3-phosphate + Coenzyme A in the cytosol. Tetradecanoyl-CoA(myristoyl)-glycerol-3-phosphate O-acyltransferase, encoded by WP_001021319.1 or (SAG0115_RS0105400 and SAG0115_RS0104410).
- dTDP-4-dehydro-6-deoxy-alpha-D-glucose(2-) -> dTDP-4-dehydro-6-deoxy-L-mannose(2-) in the cytosol. DTDP-4-Dehydrorhamnose 3, 5-Epimerase (EC 5.1.3.13), encoded by SAG0115_RS0105730 or WP_000139165.1.
- 24 CDPglycerol + Diglucosyl-1,2 dianteisoheptadecanoylglycerol <-> Anteisoheptadecanoyllipoteichoic acid (n=24), linked, unsubstituted + 24 CMP + 24 proton in the cytosol. anteisoheptadecanoyl-lipoteichoic acid synthesis (n=24), linked, unsubstituted (EC 2.7.8.12), no gene assigned.
- Anteisoheptadecanoyllipoteichoic acid (n=24), linked, unsubstituted + 24 UDPglucose <-> Anteisoheptadecanoyllipoteichoic acid (n=24), linked, glucose substituted + 24 proton + 24 UDP in the cytosol. Anteisoheptadecanoyl-lipoteichoic acid synthesis n=24 linked glucose substituted, no gene assigned.
- Anteisoheptadecanoyllipoteichoic acid (n=24), linked, unsubstituted + 24 D-alanine + 24 ATP -> Anteisoheptadecanoyllipoteichoic acid (n=24), linked, D-alanine substituted + 24 AMP + 24 Water + 24 Diphosphate in the cytosol. Anteisoheptadecanoyl-lipoteichoic acid synthesis n=24 unlinked D-alanine substituted, encoded by SAG0115_RS0106435.
- Anteisoheptadecanoyllipoteichoic acid (n=24), linked, unsubstituted + 24 UDP-N-acetyl-alpha-D-glucosamine(2-) <-> Anteisoheptadecanoyllipoteichoic acid (n=24), linked, N-acetyl-D-glucosamine + 24 proton + 24 UDP in the cytosol. anteisoheptadecanoyl-lipoteichoic acid synthesis (n=24), linked, N-acetylglucosamine substituted (EC 2.7.8.-), encoded by SAG0115_RS0105955.
- 24 D-alanine + 24 ATP + Myristoyllipoteichoic acid (n=24), linked, unsubstituted -> 24 AMP + 24 Water + Myristoyllipoteichoic acid (n=24), linked, D-alanine substituted + 24 Diphosphate in the cytosol. Myristoyl-lipoteichoic acid synthesis n=24 unlinked D-alanine substituted, encoded by SAG0115_RS0106435.
- 24 D-alanine + 24 ATP + Palmitoyllipoteichoic acid (n=24), linked, unsubstituted -> 24 AMP + 24 Water + Palmitoyllipoteichoic acid (n=24), linked, D-alanine substituted + 24 Diphosphate in the cytosol. Palmitoyl-lipoteichoic acid synthesis n=24 unlinked D-alanine substituted, encoded by SAG0115_RS0106435.
- Anteisopentadecanoyllipoteichoic acid (n=24), linked, unsubstituted + 24 D-alanine + 24 ATP -> Anteisopentadecanoyllipoteichoic acid (n=24), linked, D-alanine substituted + 24 AMP + 24 Water + 24 Diphosphate in the cytosol. Anteisopentadecanoyl-lipoteichoic acid synthesis n=24 unlinked D-alanine substituted, encoded by SAG0115_RS0106435.
- 24 D-alanine + 24 ATP + Isotetradecanoyllipoteichoic acid (n=24), linked, unsubstituted -> 24 AMP + 24 Water + Isotetradecanoyllipoteichoic acid (n=24), linked, D-alanine substituted + 24 Diphosphate in the cytosol. Isotetradecanoyl-lipoteichoic acid synthesis n=24 unlinked D-alanine substituted, encoded by SAG0115_RS0106435.
- 24 D-alanine + 24 ATP + Isopentadecanoyllipoteichoic acid (n=24), linked, unsubstituted -> 24 AMP + 24 Water + Isopentadecanoyllipoteichoic acid (n=24), linked, D-alanine substituted + 24 Diphosphate in the cytosol. Isopentadecanoyl-lipoteichoic acid synthesis n=24 unlinked D-alanine substituted, encoded by SAG0115_RS0106435.
- 24 D-alanine + 24 ATP + Isohexadecanoyllipoteichoic acid (n=24), linked, unsubstituted -> 24 AMP + 24 Water + Isohexadecanoyllipoteichoic acid (n=24), linked, D-alanine substituted + 24 Diphosphate in the cytosol. Isohexadecanoyl-lipoteichoic acid synthesis n=24 unlinked D-alanine substituted, encoded by SAG0115_RS0106435.
- Myristoyllipoteichoic acid (n=24), linked, unsubstituted + 24 UDP-N-acetyl-alpha-D-glucosamine(2-) <-> 24 proton + Myristoyllipoteichoic acid (n=24), linked, N-acetyl-D-glucosamine + 24 UDP in the cytosol. myristoyl-lipoteichoic acid synthesis (n=24), linked, N-acetylglucosamine substituted (EC 2.7.8.-), encoded by SAG0115_RS0105955.
- Palmitoyllipoteichoic acid (n=24), linked, unsubstituted + 24 UDP-N-acetyl-alpha-D-glucosamine(2-) <-> 24 proton + Palmitoyllipoteichoic acid (n=24), linked, N-acetyl-D-glucosamine + 24 UDP in the cytosol. palmitoyl-lipoteichoic acid synthesis (n=24), linked, N-acetylglucosamine substituted (EC 2.7.8.-), encoded by SAG0115_RS0105955.
- Anteisopentadecanoyllipoteichoic acid (n=24), linked, unsubstituted + 24 UDP-N-acetyl-alpha-D-glucosamine(2-) <-> Anteisopentadecanoyllipoteichoic acid (n=24), linked, N-acetyl-D-glucosamine + 24 proton + 24 UDP in the cytosol. anteisopentadecanoyl-lipoteichoic acid synthesis (n=24), linked, N-acetylglucosamine substituted (EC 2.7.8.-), encoded by SAG0115_RS0105955.
- Isotetradecanoyllipoteichoic acid (n=24), linked, unsubstituted + 24 UDP-N-acetyl-alpha-D-glucosamine(2-) <-> 24 proton + Isotetradecanoyllipoteichoic acid (n=24), linked, N-acetyl-D-glucosamine + 24 UDP in the cytosol. isotetradecanoyl-lipoteichoic acid synthesis (n=24), linked, N-acetylglucosamine substituted (EC 2.7.8.-), encoded by SAG0115_RS0105955.
- Isopentadecanoyllipoteichoic acid (n=24), linked, unsubstituted + 24 UDP-N-acetyl-alpha-D-glucosamine(2-) <-> 24 proton + Isopentadecanoyllipoteichoic acid (n=24), linked, N-acetyl-D-glucosamine + 24 UDP in the cytosol. isopentadecanoyl-lipoteichoic acid synthesis (n=24), linked, N-acetylglucosamine substituted (EC 2.7.8.-), encoded by SAG0115_RS0105955.
- Isohexadecanoyllipoteichoic acid (n=24), linked, unsubstituted + 24 UDP-N-acetyl-alpha-D-glucosamine(2-) <-> 24 proton + Isohexadecanoyllipoteichoic acid (n=24), linked, N-acetyl-D-glucosamine + 24 UDP in the cytosol. isohexadecanoyl-lipoteichoic acid synthesis (n=24), linked, N-acetylglucosamine substituted (EC 2.7.8.-), encoded by SAG0115_RS0105955.
- proton + Nicotinamide adenine dinucleotide phosphate - reduced + UDP-N-acetyl-3-O-(1-carboxyvinyl)-D-glucosamine -> Nicotinamide adenine dinucleotide phosphate + UDP-N-acetylmuramate in the cytosol. UDP-N-acetylenolpyruvoylglucosamine reductase (EC 1.1.1.158), encoded by murB or SAG0115_RS0104160.
- L-alanine + ATP + UDP-N-acetylmuramate -> ADP + proton + hydrogenphosphate + UDP-N-acetylmuramoyl-L-alanine in the cytosol. UDP-N-acetylmuramoyl-L-alanine synthetase (EC 6.3.2.8), encoded by SAG0115_RS0109180.
- ATP + D-Glutamate + UDP-N-acetylmuramoyl-L-alanine -> ADP + proton + hydrogenphosphate + UDP-N-acetylmuramoyl-L-alanyl-D-glutamate in the cytosol. UDP-N-acetylmuramoyl-L-alanyl-D-glutamate synthetase (EC 6.3.2.9), encoded by SAG0115_RS0101290 or WP_000849675.1.
- ATP + L-lysine + UDP-N-acetylmuramoyl-L-alanyl-D-glutamate <-> ADP + proton + hydrogenphosphate + UDP-N-acetylmuramoyl-L-alanyl-alpha-D-glutamyl-L-lysine in the cytosol. UDP-N-acetylmuramoyl-L-alanyl-D-glutamate:L-lysine ligase, encoded by WP_000412417.1 or SAG0115_RS0101040.
- meso-2,6-Diaminoheptanedioate + ATP + UDP-N-acetylmuramoyl-L-alanyl-D-glutamate -> ADP + proton + hydrogenphosphate + UDP-N-acetylmuramoyl-L-alanyl-D-gamma-glutamyl-meso-2,6-diaminopimelate in the cytosol. UDP-N-acetylmuramoyl-L-alanyl-D-glutamyl-meso-2,6-diaminopimelate synthetase (EC 6.3.2.13), no gene assigned.
- D-Alanyl-D-alanine + ATP + UDP-N-acetylmuramoyl-L-alanyl-D-gamma-glutamyl-meso-2,6-diaminopimelate -> ADP + proton + hydrogenphosphate + UDP-N-acetylmuramoyl-L-alanyl-D-glutamyl-meso-2,6-diaminopimeloyl-D-alanyl-D-alanine in the cytosol. UDP-N-acetylmuramoyl-L-alanyl-D-glutamyl-meso-2,6-diaminopimeloyl-D-alanyl-D-alanine synthetase (EC 6.3.2.15), no gene assigned.
- Farnesyl diphosphate + 8 Isopentenyl diphosphate -> 8 Diphosphate + Undecaprenyl diphosphate in the cytosol. Undecaprenyl diphosphate synthase (EC 2.5.1.31), encoded by SAG0115_RS0106810.

Genes: SAG0115_RS0105955, SAG0115_RS0106435, SAG0115_RS0106440, dltC, SAG0115_RS0106450, SAG0115_RS0106445, WP_000412417.1, SAG0115_RS0101040, WP_000480019.1, SAG0115_RS0107815, WP_000893937.1, SAG0115_RS0105270, 1154839.3.1862_5_4.peg, SAG0115_RS0106315, WP_001021319.1, SAG0115_RS0105400, SAG0115_RS0104410, SAG0115_RS0107305, SAG0115_RS0107865, SAG0115_RS0108110, 1154839.3.568_3.peg, SAG0115_RS0105730, WP_000139165.1, SAG0115_RS0101295, QOR44_RS02635, SAG0115_RS0101290, WP_000849675.1, SAG0115_RS0109180, murB, SAG0115_RS0104160, SAG0115_RS0105965, WP_000905327.1, SAG0115_RS0106810